Path2Models BMID000000140431: Inositol phosphate metabolism
Organism: Hydrogenobaculum sp. SN
5 reactions and 3 genes.
The model assigns no subsystems; reactions are grouped by the KEGG pathway of their KEGG reaction, so a group may be only a fragment of its pathway. Arrows are two-way because the pipeline did not curate directions.

1. D-glyceraldehyde-3-phosphate aldose-ketose-isomerase (MNXR5115_i), EC 5.3.1.1
   glycerone phosphate <=> D-glyceraldehyde 3-phosphate  (intracellular)
   Genes: HydSN_1376

2. 1D-myo-inositol-3-phosphate lyase (isomerizing) (MNXR60386_i), EC 5.5.1.4
   beta-D-glucose 6-phosphate(2-) <=> 1D-myo-inositol 3-phosphate(2-)  (intracellular)
   Genes: HydSN_0692

3. 1D-myo-Inositol 3-phosphate phosphohydrolase (MNXR3546_i), EC 3.1.3.25
   H2O + 1D-myo-inositol 3-phosphate(2-) <=> myo-inositol + phosphate  (intracellular)
   Genes: HydSN_1058

4. 1D-myo-Inositol 4-phosphate phosphohydrolase (MNXR3547_i), EC 3.1.3.25
   H2O + 1D-myo-inositol 4-phosphate(2-) <=> myo-inositol + phosphate  (intracellular)
   Genes: HydSN_1058

5. 1D-myo-Inositol 1-phosphate phosphohydrolase (MNXR3542_i), EC 3.1.3.25
   H2O + 1D-myo-inositol 1-phosphate(2-) <=> myo-inositol + phosphate  (intracellular)
   Genes: HydSN_1058